One subsystem of bulgTherm (SystemsBioinformatics/cbmpy), a genome-scale metabolic model of an organism or community that the file does not name: 154 reactions.
The model file names no subsystems; reactions are grouped by the subsystem or pathway that their identifiers have in BiGG, VMH, KEGG or MetaCyc, so a group may be only a fragment of its pathway.

reaction | equation | compartment | EC | gene rule | PMID
spermidine transport via ABC system | ATP [cytosol] + H2O [cytosol] + Spermidine [extra_organism] → ADP [cytosol] + H [cytosol] + Phosphate [cytosol] + Spermidine [cytosol] | several | - | - | -
maltotetraose transport via ABC system | ATP [cytosol] + H2O [cytosol] + Maltotetraose [extra_organism] → ADP [cytosol] + H [cytosol] + Maltotetraose [cytosol] + Phosphate [cytosol] | several | - | - | -
N Acetyl D glucosamine transport via PEPPyr PTS | Phosphoenolpyruvate [cytosol] + N Acetyl D glucosamine [extra_organism] → N Acetyl D glucosamine 6 phosphate [cytosol] + Pyruvate [cytosol] | several | - | - | -
uracil transport in via proton symport | H [extra_organism] + Uracil [extra_organism] → H [cytosol] + Uracil [cytosol] | several | - | - | -
guanine transport in via proton symport | Guanine [extra_organism] + H [extra_organism] → Guanine [cytosol] + H [cytosol] | several | - | - | -
N Acetyl D glucosamine transport via PEPPyr PTS | Phosphoenolpyruvate [cytosol] + N Acetyl D glucosamine [extra_organism] → N Acetyl D glucosamine 6 phosphate [cytosol] + Pyruvate [cytosol] | several | - | - | -
L valine transport via ABC system | ATP [cytosol] + H2O [cytosol] + L Valine [extra_organism] → ADP [cytosol] + H [cytosol] + Phosphate [cytosol] + L Valine [cytosol] | several | - | - | -
L valine transport inout via proton symport | H [extra_organism] + L Valine [extra_organism] ⇌ H [cytosol] + L Valine [cytosol] | several | - | - | -
diacetyl diffusion | Diacetyl [cytosol] ⇌ Diacetyl [extra_organism] | several | - | - | -
L aspartate transport in via proton symport | L Aspartate [extra_organism] + H [extra_organism] ⇌ L Aspartate [cytosol] + H [cytosol] | several | - | - | -
phosphate transport via ABC system | ATP [cytosol] + H2O [cytosol] + Phosphate [extra_organism] → ADP [cytosol] + H [cytosol] + 2 Phosphate [cytosol] | several | - | - | -
L leucine transport inout via proton symport | H [extra_organism] + L Leucine [extra_organism] ⇌ H [cytosol] + L Leucine [cytosol] | several | - | - | -
melibiose transport in via symport | H [extra_organism] + Melibiose [extra_organism] → H [cytosol] + Melibiose [cytosol] | several | - | - | -
L cysteine transport in via proton symport | L Cysteine [extra_organism] + H [extra_organism] ⇌ L Cysteine [cytosol] + H [cytosol] | several | - | - | -
spermidine transport via ABC system | ATP [cytosol] + H2O [cytosol] + Spermidine [extra_organism] → ADP [cytosol] + H [cytosol] + Phosphate [cytosol] + Spermidine [cytosol] | several | - | - | -
L serine transport inout via proton symport | H [extra_organism] + L Serine [extra_organism] ⇌ H [cytosol] + L Serine [cytosol] | several | - | - | -
H2O transport via diffusion | H2O [extra_organism] ⇌ H2O [cytosol] | several | - | - | -
milk peptide ABC transport | 2 ATP [cytosol] + 2 H2O [cytosol] + 0.001 average milk derived peptide [extra_organism] → 2 ADP [cytosol] + 2 H [cytosol] + 0.001 average milk derived peptide [cytosol] + 2 Phosphate [cytosol] | several | - | - | -
ammonia transport via diffusion | Ammonium [extra_organism] ⇌ Ammonium [cytosol] | several | - | - | -
Galactitol transport via PEPPyr PTS | Phosphoenolpyruvate [cytosol] + Galactitol [extra_organism] → Galactitol 1 phosphate [cytosol] + Pyruvate [cytosol] | several | - | - | -
Nicotinic acid uptake | Nicotinate [extra_organism] → Nicotinate [cytosol] | several | - | - | -
glycine betaine transport via ABC system | ATP [cytosol] + H2O [cytosol] + Glycine betaine [extra_organism] → ADP [cytosol] + Glycine betaine [cytosol] + H [cytosol] + Phosphate [cytosol] | several | - | - | -
lactose transport inout via proton symport | H [extra_organism] + Lactose [extra_organism] ⇌ H [cytosol] + Lactose [cytosol] | several | - | - | - Closed in the default model.
lactosegalactose exchange | D Galactose [cytosol] + Lactose [extra_organism] ⇌ Lactose [cytosol] + D Galactose [extra_organism] | several | - | - | -
galactose transport inout via proton symporter | D Galactose [extra_organism] + H [extra_organism] ⇌ D Galactose [cytosol] + H [cytosol] | several | - | - | -
iron III transport | Fe3 [extra_organism] → Fe3 [cytosol] | several | - | - | -
mannitol transport via PEPPyr PTS | Phosphoenolpyruvate [cytosol] + D Mannitol [extra_organism] → D Mannitol 1 phosphate [cytosol] + Pyruvate [cytosol] | several | - | - | -
2 Aminoethyl phosphonate AEP transport via ABC system | ATP [cytosol] + H2O [cytosol] + 2 Aminoethyl phosphonate [extra_organism] → 2 Aminoethyl phosphonate [cytosol] + ADP [cytosol] + H [cytosol] + Phosphate [cytosol] | several | - | - | -
L tyrosine transport inout via proton symport | H [extra_organism] + L Tyrosine [extra_organism] ⇌ H [cytosol] + L Tyrosine [cytosol] | several | - | - | -
L lysine transport inout via proton symport | H [extra_organism] + L Lysine [extra_organism] ⇌ H [cytosol] + L Lysine [cytosol] | several | - | - | -
lactose transport inout via proton symport | H [extra_organism] + Lactose [extra_organism] ⇌ H [cytosol] + Lactose [cytosol] | several | - | - | -
choline transport via ABC system | ATP [cytosol] + H2O [cytosol] + Choline [extra_organism] → ADP [cytosol] + Choline [cytosol] + H [cytosol] + Phosphate [cytosol] | several | - | - | -
cellobiose transport via PEPPyr PTS | Phosphoenolpyruvate [cytosol] + cellobiose [extra_organism] → 6 Phospho beta D glucosyl 1 4 D glucose [cytosol] + Pyruvate [cytosol] | several | - | - | -
D mannose transport via PEPPyr PTS | Phosphoenolpyruvate [cytosol] + D Mannose [extra_organism] → D Mannose 6 phosphate [cytosol] + Pyruvate [cytosol] | several | - | - | -
L threonine transport inout via proton symporter | H [extra_organism] + L Threonine [extra_organism] ⇌ H [cytosol] + L Threonine [cytosol] | several | - | - | -
hypoxanthine transport in via proton symport | H [extra_organism] + Hypoxanthine [extra_organism] → H [cytosol] + Hypoxanthine [cytosol] | several | - | - | -
L leucine transport inout via proton symport | H [extra_organism] + L Leucine [extra_organism] ⇌ H [cytosol] + L Leucine [cytosol] | several | - | - | -
thiamine transport via ABC system | ATP [cytosol] + H2O [cytosol] + Thiamin [extra_organism] → ADP [cytosol] + H [cytosol] + Phosphate [cytosol] + Thiamin [cytosol] | several | - | - | -
ATP synthase three protons for one ATP | ADP [cytosol] + Phosphate [cytosol] + 3 H [extra_organism] ⇌ ATP [cytosol] + 2 H [cytosol] + H2O [cytosol] | several | - | - | -
Galactitol transport via PEPPyr PTS | Phosphoenolpyruvate [cytosol] + Galactitol [extra_organism] → Galactitol 1 phosphate [cytosol] + Pyruvate [cytosol] | several | - | - | -
D glucose transport via PEPPyr PTS | Phosphoenolpyruvate [cytosol] + D Glucose [extra_organism] → D Glucose 6 phosphate [cytosol] + Pyruvate [cytosol] | several | - | - | -
L glutamate transport inout via proton symporter | L Glutamate [extra_organism] + H [extra_organism] ⇌ L Glutamate [cytosol] + H [cytosol] | several | - | - | -
L aspartate transport via ABC system | ATP [cytosol] + H2O [cytosol] + L Aspartate [extra_organism] → ADP [cytosol] + L Aspartate [cytosol] + H [cytosol] + Phosphate [cytosol] | several | - | - | -
L glutamine transport via ABC system | ATP [cytosol] + H2O [cytosol] + L Glutamine [extra_organism] → ADP [cytosol] + L Glutamine [cytosol] + H [cytosol] + Phosphate [cytosol] | several | - | - | -
maltohexaose transport via ABC system | ATP [cytosol] + H2O [cytosol] + Maltohexaose [extra_organism] → ADP [cytosol] + H [cytosol] + Maltohexaose [cytosol] + Phosphate [cytosol] | several | - | - | -
D sorbitol transport via PEPPyr PTS | Phosphoenolpyruvate [cytosol] + D Sorbitol [extra_organism] → Pyruvate [cytosol] + D Sorbitol 6 phosphate [cytosol] | several | - | - | -
maltopentaose transport via ABC system | ATP [cytosol] + H2O [cytosol] + Maltopentaose [extra_organism] → ADP [cytosol] + H [cytosol] + Maltopentaose [cytosol] + Phosphate [cytosol] | several | - | - | -
milk peptide ABC transport | 2 ATP [cytosol] + 2 H2O [cytosol] + 0.001 average milk derived peptide [extra_organism] → 2 ADP [cytosol] + 2 H [cytosol] + 0.001 average milk derived peptide [cytosol] + 2 Phosphate [cytosol] | several | - | - | -
zinc transport in via ABC system | ATP [cytosol] + H2O [cytosol] + Zinc [extra_organism] → ADP [cytosol] + H [cytosol] + Phosphate [cytosol] + Zinc [cytosol] | several | - | - | -
ethanol transport inout via diffusion | Ethanol [extra_organism] ⇌ Ethanol [cytosol] | several | - | - | -
L arginine transport in via proton symport | L Arginine [extra_organism] + H [extra_organism] ⇌ L Arginine [cytosol] + H [cytosol] | several | - | - | -
L methionine transport via ABC system | ATP [cytosol] + H2O [cytosol] + L Methionine [extra_organism] → ADP [cytosol] + H [cytosol] + L Methionine [cytosol] + Phosphate [cytosol] | several | - | - | -
L methionine transport inout via proton symport | H [extra_organism] + L Methionine [extra_organism] ⇌ H [cytosol] + L Methionine [cytosol] | several | - | - | -
L glutamine transport via ABC system | ATP [cytosol] + H2O [cytosol] + L Glutamine [extra_organism] → ADP [cytosol] + L Glutamine [cytosol] + H [cytosol] + Phosphate [cytosol] | several | - | - | -
sucrose transport via PEPPyr PTS | Phosphoenolpyruvate [cytosol] + Sucrose [extra_organism] → Pyruvate [cytosol] + Sucrose 6 phosphate [cytosol] | several | - | - | -
malate symporter | H [extra_organism] + L Malate [extra_organism] ⇌ H [cytosol] + L Malate [cytosol] | several | - | - | -
L histidine transport in via proton symport | H [extra_organism] + L Histidine [extra_organism] ⇌ H [cytosol] + L Histidine [cytosol] | several | - | - | -
D mannose transport via PEPPyr PTS | Phosphoenolpyruvate [cytosol] + D Mannose [extra_organism] → D Mannose 6 phosphate [cytosol] + Pyruvate [cytosol] | several | - | - | -
sucrose transport via PEPPyr PTS | Phosphoenolpyruvate [cytosol] + Sucrose [extra_organism] → Pyruvate [cytosol] + Sucrose 6 phosphate [cytosol] | several | - | - | -
D sorbitol transport via PEPPyr PTS | Phosphoenolpyruvate [cytosol] + D Sorbitol [extra_organism] → Pyruvate [cytosol] + D Sorbitol 6 phosphate [cytosol] | several | - | - | -
L proline transport inout via proton symport | H [extra_organism] + L Proline [extra_organism] ⇌ H [cytosol] + L Proline [cytosol] | several | - | - | -
putrescine transport via ABC system | ATP [cytosol] + H2O [cytosol] + Putrescine [extra_organism] → ADP [cytosol] + H [cytosol] + Phosphate [cytosol] + Putrescine [cytosol] | several | - | - | -
folate transport via proton simport | Folate [extra_organism] + H [extra_organism] ⇌ Folate [cytosol] + H [cytosol] | several | - | - | -
acetate transport inout via proton symport | Acetate [extra_organism] + H [extra_organism] ⇌ Acetate [cytosol] + H [cytosol] | several | - | - | -
L alanine transport inout via proton symport | L Alanine [extra_organism] + H [extra_organism] ⇌ L Alanine [cytosol] + H [cytosol] | several | - | - | -
thiamine transport via ABC system | ATP [cytosol] + H2O [cytosol] + Thiamin [extra_organism] → ADP [cytosol] + H [cytosol] + Phosphate [cytosol] + Thiamin [cytosol] | several | - | - | -
L methionine R oxide transport via ABC system | ATP [cytosol] + H2O [cytosol] + L methionine R oxide [extra_organism] → ADP [cytosol] + H [cytosol] + L methionine R oxide [cytosol] + Phosphate [cytosol] | several | - | - | -
D glucose transport via PEPPyr PTS | Phosphoenolpyruvate [cytosol] + D Glucose [extra_organism] → D Glucose 6 phosphate [cytosol] + Pyruvate [cytosol] | several | - | - | -
Biotin uptake | Biotin [extra_organism] + H [extra_organism] → Biotin [cytosol] + H [cytosol] | several | - | - | -
sodium transport out via ABC system | ATP [cytosol] + H2O [cytosol] + Sodium [cytosol] → ADP [cytosol] + H [cytosol] + Phosphate [cytosol] + Sodium [extra_organism] | several | - | - | -
zinc transport in via ABC system | ATP [cytosol] + H2O [cytosol] + Zinc [extra_organism] → ADP [cytosol] + H [cytosol] + Phosphate [cytosol] + Zinc [cytosol] | several | - | - | -
manganese transport via ABC system | ATP [cytosol] + H2O [cytosol] + Mn2 [extra_organism] → ADP [cytosol] + H [cytosol] + Mn2 [cytosol] + Phosphate [cytosol] | several | - | - | -
L tryptophan transport inout via proton symport | H [extra_organism] + L Tryptophan [extra_organism] ⇌ H [cytosol] + L Tryptophan [cytosol] | several | - | - | -
L phenylalanine transport inout via proton symport | H [extra_organism] + L Phenylalanine [extra_organism] ⇌ H [cytosol] + L Phenylalanine [cytosol] | several | - | - | -
glycine betaine transport via ABC system | ATP [cytosol] + H2O [cytosol] + Glycine betaine [extra_organism] → ADP [cytosol] + Glycine betaine [cytosol] + H [cytosol] + Phosphate [cytosol] | several | - | - | -
CO2 transport out via diffusion | CO2 [extra_organism] ⇌ CO2 [cytosol] | several | - | - | -
acetaldehyde reversible transport | Acetaldehyde [extra_organism] ⇌ Acetaldehyde [cytosol] | several | - | - | -
Dihydroxyacetone transport via facilitated diffusion | Dihydroxyacetone [extra_organism] ⇌ Dihydroxyacetone [cytosol] | several | - | - | -
trehalose transport via PEPPyr PTS | Phosphoenolpyruvate [cytosol] + Trehalose [extra_organism] → Pyruvate [cytosol] + alpha alpha Trehalose 6 phosphate [cytosol] | several | - | - | -
glycine transport inout via proton symport | Glycine [extra_organism] + H [extra_organism] ⇌ Glycine [cytosol] + H [cytosol] | several | - | - | -
glycine transport inout via proton symport | Glycine [extra_organism] + H [extra_organism] ⇌ Glycine [cytosol] + H [cytosol] | several | - | - | -
L histidine transport in via proton symport | H [extra_organism] + L Histidine [extra_organism] ⇌ H [cytosol] + L Histidine [cytosol] | several | - | - | -
trehalose transport via PEPPyr PTS | Phosphoenolpyruvate [cytosol] + Trehalose [extra_organism] → Pyruvate [cytosol] + alpha alpha Trehalose 6 phosphate [cytosol] | several | - | - | -
ferrichrome transport via ABC system | ATP [cytosol] + H2O [cytosol] + Ferrichrome [extra_organism] → ADP [cytosol] + Ferrichrome [cytosol] + H [cytosol] + Phosphate [cytosol] | several | - | - | -
L valine transport inout via proton symport | H [extra_organism] + L Valine [extra_organism] ⇌ H [cytosol] + L Valine [cytosol] | several | - | - | -
xanthine transport in via proton symport | H [extra_organism] + Xanthine [extra_organism] → H [cytosol] + Xanthine [cytosol] | several | - | - | -
L methionine S oxide transport via ABC system | ATP [cytosol] + H2O [cytosol] + L Methionine S oxide [extra_organism] → ADP [cytosol] + H [cytosol] + L Methionine S oxide [cytosol] + Phosphate [cytosol] | several | - | - | -
Nicotinic acid uptake | Nicotinate [extra_organism] → Nicotinate [cytosol] | several | - | - | -
pyridoxamine transport | H [extra_organism] + Pyridoxamine [extra_organism] ⇌ H [cytosol] + Pyridoxamine [cytosol] | several | - | - | -
succinate transporter inout via proton symport | H [extra_organism] + Succinate [extra_organism] ⇌ H [cytosol] + Succinate [cytosol] | several | - | - | -
ATP synthase three protons for one ATP | ADP [cytosol] + Phosphate [cytosol] + 3 H [extra_organism] ⇌ ATP [cytosol] + 2 H [cytosol] + H2O [cytosol] | several | - | - | -
O2 transport in via diffusion | O2 [extra_organism] ⇌ O2 [cytosol] | several | - | - | -
cellobiose transport via PEPPyr PTS | Phosphoenolpyruvate [cytosol] + cellobiose [extra_organism] → 6 Phospho beta D glucosyl 1 4 D glucose [cytosol] + Pyruvate [cytosol] | several | - | - | -
succinate transporter inout via proton symport | H [extra_organism] + Succinate [extra_organism] ⇌ H [cytosol] + Succinate [cytosol] | several | - | - | -
L glutamate transport inout via proton symporter | L Glutamate [extra_organism] + H [extra_organism] ⇌ L Glutamate [cytosol] + H [cytosol] | several | - | - | -
folate transport via proton simport | Folate [extra_organism] + H [extra_organism] ⇌ Folate [cytosol] + H [cytosol] | several | - | - | -
putrescine transport via ABC system | ATP [cytosol] + H2O [cytosol] + Putrescine [extra_organism] → ADP [cytosol] + H [cytosol] + Phosphate [cytosol] + Putrescine [cytosol] | several | - | - | -
riboflavin transport in via proton symport | H [extra_organism] + Riboflavin [extra_organism] → H [cytosol] + Riboflavin [cytosol] | several | - | - | -
L glutamate transport via ABC system | ATP [cytosol] + H2O [cytosol] + L Glutamate [extra_organism] → ADP [cytosol] + L Glutamate [cytosol] + H [cytosol] + Phosphate [cytosol] | several | - | - | -
L lysine transport inout via proton symport | H [extra_organism] + L Lysine [extra_organism] ⇌ H [cytosol] + L Lysine [cytosol] | several | - | - | -
mannitol transport via PEPPyr PTS | Phosphoenolpyruvate [cytosol] + D Mannitol [extra_organism] → D Mannitol 1 phosphate [cytosol] + Pyruvate [cytosol] | several | - | - | -
casein peptide ABC transport | 0.111 ATP [cytosol] + 0.111 H2O [cytosol] + 0.001 peptides from casein [extra_organism] → 0.111 ADP [cytosol] + 0.001 peptides from casein [cytosol] + 0.111 H [cytosol] + 0.111 Phosphate [cytosol] | several | - | - | -
potassium reversible transport via proton symport | H [extra_organism] + K [extra_organism] ⇌ H [cytosol] + K [cytosol] | several | - | - | -
maltose transport via ABC system | ATP [cytosol] + H2O [cytosol] + Maltose [extra_organism] → ADP [cytosol] + H [cytosol] + Maltose [cytosol] + Phosphate [cytosol] | several | - | - | -
L phenylalanine transport inout via proton symport | H [extra_organism] + L Phenylalanine [extra_organism] ⇌ H [cytosol] + L Phenylalanine [cytosol] | several | - | - | -
Glycoaldehydye reversible transport | Glycolaldehyde [extra_organism] ⇌ Glycolaldehyde [cytosol] | several | - | - | -
N acetylgalactosamine PTS | Phosphoenolpyruvate [cytosol] + N Acetyl D galactosamine [extra_organism] → N acetylgalactosamine 6 phosphate [cytosol] + Pyruvate [cytosol] | several | - | - | -
acetate transport inout via proton symport | Acetate [extra_organism] + H [extra_organism] ⇌ Acetate [cytosol] + H [cytosol] | several | - | - | -
N acetylgalactosamine PTS | Phosphoenolpyruvate [cytosol] + N Acetyl D galactosamine [extra_organism] → N acetylgalactosamine 6 phosphate [cytosol] + Pyruvate [cytosol] | several | - | - | -
Maltotriose transport via ABC system | ATP [cytosol] + H2O [cytosol] + Maltotriose [extra_organism] → ADP [cytosol] + H [cytosol] + Maltotriose [cytosol] + Phosphate [cytosol] | several | - | - | -
L cysteine transport in via proton symport | L Cysteine [extra_organism] + H [extra_organism] ⇌ L Cysteine [cytosol] + H [cytosol] | several | - | - | -
L alanine transport inout via proton symport | L Alanine [extra_organism] + H [extra_organism] ⇌ L Alanine [cytosol] + H [cytosol] | several | - | - | -
L serine transport inout via proton symport | H [extra_organism] + L Serine [extra_organism] ⇌ H [cytosol] + L Serine [cytosol] | several | - | - | -
casein peptide ABC transport | 0.111 ATP [cytosol] + 0.111 H2O [cytosol] + 0.001 peptides from casein [extra_organism] → 0.111 ADP [cytosol] + 0.001 peptides from casein [cytosol] + 0.111 H [cytosol] + 0.111 Phosphate [cytosol] | several | - | - | -
phosphate transport via ABC system | ATP [cytosol] + H2O [cytosol] + Phosphate [extra_organism] → ADP [cytosol] + H [cytosol] + 2 Phosphate [cytosol] | several | - | - | -
ammonia transport via diffusion | Ammonia [extra_organism] ⇌ Ammonia [cytosol] | several | - | - | -
CO2 transport out via diffusion | CO2 [extra_organism] ⇌ CO2 [cytosol] | several | - | - | -
L arginine transport via ABC system | ATP [cytosol] + H2O [cytosol] + L Arginine [extra_organism] → ADP [cytosol] + L Arginine [cytosol] + H [cytosol] + Phosphate [cytosol] | several | - | - | -
uracil transport in via proton symport | H [extra_organism] + Uracil [extra_organism] → H [cytosol] + Uracil [cytosol] | several | - | - | -
proline betaine transport in via ABC system | ATP [cytosol] + H2O [cytosol] + proline betaine [extra_organism] → ADP [cytosol] + H [cytosol] + Phosphate [cytosol] + proline betaine [cytosol] | several | - | - | -
L tryptophan transport inout via proton symport | H [extra_organism] + L Tryptophan [extra_organism] ⇌ H [cytosol] + L Tryptophan [cytosol] | several | - | - | -
L leucine transport via ABC system | ATP [cytosol] + H2O [cytosol] + L Leucine [extra_organism] → ADP [cytosol] + H [cytosol] + L Leucine [cytosol] + Phosphate [cytosol] | several | - | - | -
maltose transport via ABC system | ATP [cytosol] + H2O [cytosol] + Maltose [extra_organism] → ADP [cytosol] + H [cytosol] + Maltose [cytosol] + Phosphate [cytosol] | several | - | - | -
L arginine transport via ABC system | ATP [cytosol] + H2O [cytosol] + L Arginine [extra_organism] → ADP [cytosol] + L Arginine [cytosol] + H [cytosol] + Phosphate [cytosol] | several | - | - | -
L arginine transport in via proton symport | L Arginine [extra_organism] + H [extra_organism] ⇌ L Arginine [cytosol] + H [cytosol] | several | - | - | -
L tyrosine transport inout via proton symport | H [extra_organism] + L Tyrosine [extra_organism] ⇌ H [cytosol] + L Tyrosine [cytosol] | several | - | - | -
D fructose transport via PEPPyr PTS | Phosphoenolpyruvate [cytosol] + D Fructose [extra_organism] → D Fructose 1 phosphate [cytosol] + Pyruvate [cytosol] | several | - | - | -
Pantothenate reversible transport via proton symport | H [extra_organism] + R Pantothenate [extra_organism] ⇌ H [cytosol] + R Pantothenate [cytosol] | several | - | - | -
pyridoxamine transport | H [extra_organism] + Pyridoxamine [extra_organism] ⇌ H [cytosol] + Pyridoxamine [cytosol] | several | - | - | -
Urea transport via facilitate diffusion | Urea [extra_organism] ⇌ Urea [cytosol] | several | - | - | -
malate symporter | H [extra_organism] + L Malate [extra_organism] ⇌ H [cytosol] + L Malate [cytosol] | several | - | - | -
L isoeucine transport inout via proton symport | H [extra_organism] + L Isoleucine [extra_organism] ⇌ H [cytosol] + L Isoleucine [cytosol] | several | - | - | -
D methionine transport via ABC system | ATP [cytosol] + H2O [cytosol] + D Methionine [extra_organism] → ADP [cytosol] + H [cytosol] + D Methionine [cytosol] + Phosphate [cytosol] | several | - | - | -
L asparagine transport inout via proton symport | L Asparagine [extra_organism] + H [extra_organism] ⇌ L Asparagine [cytosol] + H [cytosol] | several | - | - | -
L isoeucine transport inout via proton symport | H [extra_organism] + L Isoleucine [extra_organism] ⇌ H [cytosol] + L Isoleucine [cytosol] | several | - | - | -
L proline transport inout via proton symport | H [extra_organism] + L Proline [extra_organism] ⇌ H [cytosol] + L Proline [cytosol] | several | - | - | -
L threonine transport inout via proton symporter | H [extra_organism] + L Threonine [extra_organism] ⇌ H [cytosol] + L Threonine [cytosol] | several | - | - | -
H2O transport via diffusion | H2O [extra_organism] ⇌ H2O [cytosol] | several | - | - | -
glycerol transport inout via diffusion reversible | Glycerol [cytosol] ⇌ Glycerol [extra_organism] | several | - | - | -
glycerol transport via uniport facilitated diffusion | Glycerol [extra_organism] → Glycerol [cytosol] | several | - | - | -
riboflavin transport in via proton symport | H [extra_organism] + Riboflavin [extra_organism] → H [cytosol] + Riboflavin [cytosol] | several | - | - | -
citrate transport inout via proton symport | Citrate [extra_organism] + H [extra_organism] ⇌ Citrate [cytosol] + H [cytosol] | several | - | - | -
Bile acid transport in via sodium symport | Bile acid [extra_organism] + Sodium [extra_organism] → Bile acid [cytosol] + Sodium [cytosol] | several | - | - | -
L methionine transport inout via proton symport | H [extra_organism] + L Methionine [extra_organism] ⇌ H [cytosol] + L Methionine [cytosol] | several | - | - | -
ethanol transport inout via diffusion | Ethanol [extra_organism] ⇌ Ethanol [cytosol] | several | - | - | -
manganese transport via ABC system | ATP [cytosol] + H2O [cytosol] + Mn2 [extra_organism] → ADP [cytosol] + H [cytosol] + Mn2 [cytosol] + Phosphate [cytosol] | several | - | - | -
Pantothenate reversible transport via proton symport | H [extra_organism] + R Pantothenate [extra_organism] ⇌ H [cytosol] + R Pantothenate [cytosol] | several | - | - | -
L isoleucine transport via ABC system | ATP [cytosol] + H2O [cytosol] + L Isoleucine [extra_organism] → ADP [cytosol] + H [cytosol] + L Isoleucine [cytosol] + Phosphate [cytosol] | several | - | - | -
L lactate reversible transport via proton symport | H [extra_organism] + L Lactate [extra_organism] ⇌ H [cytosol] + L Lactate [cytosol] | several | - | - | -
formate transport via diffusion | Formate [extra_organism] ⇌ Formate [cytosol] | several | - | - | -
OxalateFormate antiporter | Formate [cytosol] + Oxalate [extra_organism] ⇌ Oxalate [cytosol] + Formate [extra_organism] | several | - | - | -
formate transport in via proton symport | Formate [extra_organism] + H [extra_organism] ⇌ Formate [cytosol] + H [cytosol] | several | - | - | -
L lactate reversible transport via proton symport | H [extra_organism] + L Lactate [extra_organism] ⇌ H [cytosol] + L Lactate [cytosol] | several | - | - | -
MalateLactate exchange | L Lactate [cytosol] + L Malate [extra_organism] → L Malate [cytosol] + L Lactate [extra_organism] | several | - | - | -

Subsystem: Transport